F_nucleatum_subsp_animalis (behzadk/ParaGEM): Citric Acid Cycle
Organism: an organism or community that the file does not name
4 reactions and 5 genes.
The model file names no subsystems; reactions are grouped by the subsystem or pathway that their identifiers have in BiGG, VMH, KEGG or MetaCyc, so a group may be only a fragment of its pathway.

reaction | equation | compartment | EC | gene rule | PMID
Aconitase | Citrate ⇌ Isocitrate | cytosol | 4.2.1.3 | EGQ80165_1 | -
Aconitase (half-reaction B, Isocitrate hydro-lyase) | Cis-Aconitate + H2O ⇌ Isocitrate | cytosol | 4.2.1.3 | EGQ80165_1 | -
Aconitase (half-reaction A, Citrate hydro-lyase) | Citrate ⇌ Cis-Aconitate + H2O | cytosol | 4.2.1.3 | EGQ80165_1 | -
Citrate lyase | Citrate → Acetate + Oxaloacetate | cytosol | 4.1.3.6 | (EGQ79986_1 and EGQ79987_1 and EGQ79988_1) or (EGQ79986_1 and EGQ79987_1 and EGQ80656_1) | -

Genes: EGQ80165_1, EGQ79986_1, EGQ79987_1, EGQ79988_1, EGQ80656_1